One subsystem of Lactobacillus delbrueckii subsp. sunkii strain JCM 17838 (Tjmoutinho/Lactobacillus), a genome-scale metabolic model of Lactobacillus delbrueckii subsp. allosunkii: 7 reactions and 7 genes.
The model file names no subsystems; reactions are grouped by the subsystem or pathway that their identifiers have in BiGG, VMH, KEGG or MetaCyc, so a group may be only a fragment of its pathway.

1. ATP:6-deoxy-L-galactose 1-phosphotransferase, EC 2.7.1.52
   ATP + L-Fucose <-> ADP + H+ + L-Fucose 1-phosphate  (cytosol)
   Genes: 1050107_._4_._peg_._1776

2. ATP:D-fructose 1-phosphotransferase, EC 2.7.1.3
   ATP + D-Fructose <-> ADP + H+ + D-fructose-1-phosphate  (cytosol)
   Genes: 1050107_._4_._peg_._1644

3. ATP:D-fructose-1-phosphate 6-phosphotransferase, EC 2.7.1.56
   ATP + D-fructose-1-phosphate <-> ADP + H+ + D-fructose-1,6-bisphosphate  (cytosol)
   Genes: 1050107_._4_._peg_._1776 or 1050107_._4_._peg_._1547

4. D-Fructose 1-phosphate D-glyceraldehyde-3-phosphate-lyase, EC 4.1.2.13
   D-fructose-1-phosphate <-> Glycerone-phosphate + D-Glyceraldehyde  (cytosol)
   Genes: 1050107_._4_._peg_._1376

5. L-Rhamnulose-1-phosphate lactaldehyde-lyase, EC 4.1.2.19
   L-Rhamnulose 1-phosphate <-> Glycerone-phosphate + L-Lactaldehyde  (cytosol)
   Genes: 1050107_._4_._peg_._493

6. ATP:D-glyceraldehyde 3-phosphotransferase, EC 2.7.1.28
   ATP + D-Glyceraldehyde <-> ADP + H+ + Glyceraldehyde3-phosphate  (cytosol)
   Genes: 1050107_._4_._peg_._920

7. D-Mannose 6-phosphate 1,6-phosphomutase, EC 5.4.2.8
   D-mannose-6-phosphate <-> D-Mannose1-phosphate  (cytosol)
   Genes: 1050107_._4_._peg_._1562

Subsystem: Fructose and mannose metabolism